One subsystem of AGORA2 Cutibacterium acnes HL007PA1, a genome-scale metabolic model of Cutibacterium acnes HL007PA1, version 2.01: 32 reactions and 24 genes.

1. 3-methylbutanoyl-CoA:enzyme N6-(dihydrolipoyl)lysine, EC 2.3.1.168
   dihydrolipoamide + Isovaleryl-CoA <-> S-(2-Methylbutanoyl)-dihydrolipoamide + CoA  (cytosol)
   Genes: HMPREF9616_RS04320 or HMPREF9616_RS07605
   MetaNetX MNXR80105

2. (S)-2-methylbutanoyl-CoA:enzyme N6-(dihydrolipoyl)lysine S-(2-methylbutanoyl)transferase, EC 2.3.1.168
   2-methylbutanoyl-CoA(4-) + dihydrolipoamide <-> S-(2-Methylbutanoyl)-dihydrolipoamide + CoA  (cytosol)
   Genes: HMPREF9616_RS07605 or HMPREF9616_RS04320
   MetaNetX MNXR80058

3. acyl-CoA dehydrogenase (Isobutiryl-CoA), EC 1.3.8.1
   2 isobutyryl-CoA(4-) + O2 -> 2 2-Methylprop-2-enoyl-CoA + 2 H2O  (cytosol)
   Genes: HMPREF9616_RS11455
   MetaNetX MNXR428

4. (2S)-alpha-Leucine 2,3-aminomutase
   L-leucine <-> (3R)-beta-Leucine  (cytosol)
   Genes: WP_002520105.1 or HMPREF9616_RS05080

5. 2-methylpropanoyl-coa[c]:enzyme N6-(dihydrolipoyl)lysine, EC 2.3.1.168
   dihydrolipoamide + isobutyryl-CoA(4-) <-> S-(2-Methylpropanoyl)-dihydrolipoamide + CoA  (cytosol)
   Genes: HMPREF9616_RS04320 or HMPREF9616_RS07605
   MetaNetX MNXR79575

6. Isoleucine Transaminase, EC 2.6.1.42
   2-Oxoglutarate + L-isoleucine <-> 3-methyl-2-oxopentanoate + L-glutamate  (cytosol)
   Genes: 765118.3.2390_18.peg
   Rhea 24804; KEGG R02199; MetaNetX MNXR96228

7. 2-oxoisovalerate dehydrogenase (acylating; 3-methyl-2-oxopentanoate), EC 1.2.1.25
   3-methyl-2-oxopentanoate + CoA + NAD+ -> 2-methylbutanoyl-CoA(4-) + CO2 + NADH  (cytosol)
   MetaNetX MNXR79602

8. (S)-2-methylbutanoyl-CoA:oxygen 2,3-oxidoreductase, EC 1.3.8.1
   2 2-methylbutanoyl-CoA(4-) + O2 -> 2 2-methylcrotonoyl-CoA(4-) + 2 H2O  (cytosol)
   Genes: HMPREF9616_RS11455
   MetaNetX MNXR79601

9. Leucine Transaminase, EC 2.6.1.42, 2.6.1.6, 2.6.1.67
   2-Oxoglutarate + L-leucine <-> 4-methyl-2-oxopentanoate + L-glutamate  (cytosol)
   Genes: 765118.3.2390_18.peg
   Rhea 18324; KEGG R01090; MetaNetX MNXR96229

10. Valine Transaminase, EC 2.6.1.42, 2.6.1.6
   2-Oxoglutarate + L-valine <-> 3-methyl-2-oxobutanoate + L-glutamate  (cytosol)
   Genes: 765118.3.2390_18.peg
   KEGG R01214; MetaNetX MNXR96230

11. 3-methyl-2-oxobutanoate synthase, EC 2.3.3.13, 4.1.3.12
   3-Carboxy-3-hydroxy-4-methylpentanoate + CoA + H+ <-> 3-methyl-2-oxobutanoate + Acetyl-CoA + H2O  (cytosol)
   Genes: 765118.3.1784.peg
   MetaNetX MNXR3135

12. (2R,3S)-3-methylmalate:NAD+ oxidoreductase
   D-erythro-3-Methylmalate + NAD+ -> 2-Oxobutanoate + CO2 + NADH  (cytosol)
   Genes: 765118.3.2392.peg

13. (S)-2-Aceto-2-hydroxybutanoate pyruvate-lyase (carboxylating), EC 2.2.1.6
   2-Oxobutanoate + Hydroxy ethyl Thiamin diphosphate <-> (S)-2-Aceto-2-hydroxybutanoate + Thiamine diphosphate  (cytosol)
   Genes: 765118.3.2395_7.peg or 765118.3.2396_6.peg
   MetaNetX MNXR79679

14. (S)-2-Aceto-2-hydroxybutanoate isomerase, EC 1.1.1.86, 5.4.99.3
   (S)-2-Aceto-2-hydroxybutanoate <-> (R)-3-Hydroxy-3-methyl-2-oxopentanoate  (cytosol)
   Genes: (HMPREF9616_RS00375 or WP_002516503.1) or (HMPREF9616_RS00375 or WP_002516503.1)
   MetaNetX MNXR76597

15. (R)-2,3-Dihydroxy-3-methylpentanoate:NADP+ oxidoreductase, EC 1.1.1.86
   (R)-2,3-Dihydroxy-3-methylpentanoate + NADP+ <-> (R)-3-Hydroxy-3-methyl-2-oxopentanoate + H+ + NADPH  (cytosol)
   Genes: (WP_002516503.1 or HMPREF9616_RS00375) or (HMPREF9616_RS00375 or WP_002516503.1)
   MetaNetX MNXR83171

16. ketol-acid reductoisomerase (2-Acetolactate), EC 1.1.1.86
   (S)-2-Aceto-2-hydroxybutanoate + H+ + NADPH <-> (R)-2,3-Dihydroxy-3-methylpentanoate + NADP+  (cytosol)
   Genes: 765118.3.2394.peg

17. pyruvatethiamin diphosphate acetaldehydetransferase, EC 2.2.1.6
   H+ + Pyruvate + Thiamine diphosphate -> CO2 + Hydroxy ethyl Thiamin diphosphate  (cytosol)
   Genes: (HMPREF9616_RS00365 and unknown gene) or HMPREF9616_RS02940 or (HMPREF9616_RS07600 and HMPREF9616_RS07595)
   MetaNetX MNXR73600

18. 2-Acetolactate pyruvate-lyase (carboxylating), EC 2.2.1.6
   (S)-2-Acetolactate + Thiamine diphosphate <-> Hydroxy ethyl Thiamin diphosphate + Pyruvate  (cytosol)
   Genes: 765118.3.2395_7.peg or 765118.3.2396_6.peg
   MetaNetX MNXR70454

19. Lipoamide synthase, EC 1.2.4.1
   S-Acetyldihydrolipoamide + Thiamine diphosphate -> Hydroxy ethyl Thiamin diphosphate + lipoamide  (cytosol)
   Genes: HMPREF9616_RS02940 or (HMPREF9616_RS07595 and HMPREF9616_RS07600)
   MetaNetX MNXR79609

20. 3-isopropylmalate dehydrogenase (EC 1.1.1.85)
   3-Carboxy-2-hydroxy-4-methylpentanoate + NAD+ <-> 3-Carboxy-4-methyl-2-oxopentanoate + H+ + NADH  (cytosol)
   Genes: 765118.3.2392.peg
   MetaNetX MNXR3132

21. 2-Oxo-4-methyl-3-carboxypentanoate decarboxylation, EC 1.1.1.85
   3-Carboxy-4-methyl-2-oxopentanoate + H+ -> 4-methyl-2-oxopentanoate + CO2  (cytosol)
   MetaNetX MNXR3962

22. 3-isopropylmalate dehydratase, EC 4.2.1.33
   3-Carboxy-2-hydroxy-4-methylpentanoate <-> 2-Isopropylmaleate + H2O  (cytosol)
   Genes: 765118.3.2383_16.peg or 765118.3.2384_15.peg or 765118.3.2385_15.peg
   MetaNetX MNXR3134

23. 2-isopropylmalate hydratase, EC 4.2.1.33
   2-Isopropylmaleate + H2O <-> 3-Carboxy-3-hydroxy-4-methylpentanoate  (cytosol)
   Genes: 765118.3.2383_16.peg or 765118.3.2384_15.peg or 765118.3.2385_15.peg
   MetaNetX MNXR3133

24. ketol-acid reductoisomerase (2,3-dihydroxy-3-methylbutanoate), EC 1.1.1.86
   (R)-2,3-Dihydroxy-3-methylbutanoate + NADP+ <-> (S)-2-Acetolactate + H+ + NADPH  (cytosol)
   Genes: 765118.3.2394.peg
   MetaNetX MNXR69294

25. (S)-2-Acetolactate isomerase, EC 5.4.99.3, 1.1.1.86
   (S)-2-Acetolactate <-> 2-Oxo-3-hydroxyisovalerate  (cytosol)
   Genes: 765118.3.2394.peg
   MetaNetX MNXR74397

26. ketol-acid reductoisomerase (2,3-dihydroxy-3-methylbutanoate), EC 1.1.1.86
   (R)-2,3-Dihydroxy-3-methylbutanoate + NADP+ <-> 2-Oxo-3-hydroxyisovalerate + H+ + NADPH  (cytosol)
   Genes: 765118.3.2394.peg
   MetaNetX MNXR74267

27. Methylmalonyl Coenzyme A Decarboxylase, EC 4.1.1.9
   H+ + (S)-methylmalonyl-CoA(5-) -> CO2 + Propanoyl-CoA  (cytosol)
   MetaNetX MNXR74464

28. (2R,3S)-2-methylmalyl-CoA hydro-lyase (2-methylfumaryl-CoA-forming)
   L-erythro-3-Methylmalyl-CoA <-> H2O + H+ + Mesaconyl-CoA  (cytosol)
   Genes: WP_002515985.1

29. methylmalonate-semialdehyde dehydrogenase, EC 1.2.1.27
   2-methyl-3-oxopropanoate + CoA + NAD+ -> CO2 + NADH + Propanoyl-CoA  (cytosol)
   Genes: HMPREF9616_RS08505
   MetaNetX MNXR3609

30. methylmalonate-semialdehyde dehydrogenase (propanol), EC 1.2.1.27
   CoA + NAD+ + Propanal -> H+ + NADH + Propanoyl-CoA  (cytosol)
   Genes: HMPREF9616_RS01370
   MetaNetX MNXR3606

31. methylmalonate-semialdehyde dehydrogenase (malonic semialdehyde), EC 1.2.1.27
   CoA + 3-oxopropanoate + NAD+ -> Acetyl-CoA + CO2 + NADH  (cytosol)
   Genes: HMPREF9616_RS08505
   MetaNetX MNXR3607

32. L-Valine carboxy-lyase
   H+ + L-valine <-> CO2 + Isobutylamine  (cytosol)
   Genes: WP_002520241.1

Subsystem: Valine, leucine, and isoleucine metabolism